# Biosynthesis of secondary metabolites - Agromyces larvae (part 2 of 3)
KEGG pathway alav01110
Organism: Agromyces larvae (Prokaryotes > Bacteria > Actinomycetota > Agromyces)
Derived from the reference map by orthology, which does not show that the pathway is active here.

Shikimate pathway, phosphoenolpyruvate + erythrose-4P => chorismate (module M00022, partly present):
6) Shikimate 3-phosphate <=> 5-O-(1-Carboxyvinyl)-3-phosphoshikimate. Phosphoenolpyruvate + Shikimate 3-phosphate <=> Orthophosphate + 5-O-(1-Carboxyvinyl)-3-phosphoshikimate (R03460, EC 2.5.1.19). Catalysed by 3-phosphoshikimate 1-carboxyvinyltransferase: aroA (MTO99_01770).
7) 5-O-(1-Carboxyvinyl)-3-phosphoshikimate <=> Chorismate. 5-O-(1-Carboxyvinyl)-3-phosphoshikimate <=> Chorismate + Orthophosphate (R01714, EC 4.2.3.5). Catalysed by chorismate synthase: aroC (MTO99_05460).

Tryptophan biosynthesis, chorismate => tryptophan (module M00023, partly present):
1) Chorismate <=> Anthranilate. Chorismate + Ammonia <=> Anthranilate + Pyruvate + H2O (R00985, EC 4.1.3.27). Catalysed by anthranilate synthase component I: MTO99_05335. Alternatively: Chorismate + L-Glutamine <=> Anthranilate + Pyruvate + L-Glutamate (R00986, EC 4.1.3.27). Catalysed by anthranilate synthase component I: MTO99_05335.
2) Anthranilate <=> N-(5-Phospho-D-ribosyl)anthranilate. N-(5-Phospho-D-ribosyl)anthranilate + Diphosphate <=> Anthranilate + 5-Phospho-alpha-D-ribose 1-diphosphate (R01073, EC 2.4.2.18). Catalysed by anthranilate phosphoribosyltransferase: trpD (MTO99_04520).
3) N-(5-Phospho-D-ribosyl)anthranilate <=> 1-(2-Carboxyphenylamino)-1-deoxy-D-ribulose 5-phosphate (R03509, EC 5.3.1.24). Catalysed by phosphoribosyl isomerase A: priA.
4) 1-(2-Carboxyphenylamino)-1-deoxy-D-ribulose 5-phosphate <=> Indoleglycerol phosphate. 1-(2-Carboxyphenylamino)-1-deoxy-D-ribulose 5-phosphate <=> Indoleglycerol phosphate + CO2 + H2O (R03508, EC 4.1.1.48). Catalysed by indole-3-glycerol phosphate synthase: trpC (MTO99_05320).
5) Indoleglycerol phosphate <=> L-Tryptophan. L-Serine + Indoleglycerol phosphate <=> L-Tryptophan + D-Glyceraldehyde 3-phosphate + H2O (R02722, EC 4.2.1.20). Catalysed by tryptophan synthase alpha chain: trpA (MTO99_05310); tryptophan synthase beta chain: trpB (MTO99_05315).

Ornithine-ammonia cycle (module M00978, partly present):
1) Ammonia <=> L-Glutamine. ATP + L-Glutamate + Ammonia <=> ADP + Orthophosphate + L-Glutamine (R00253, EC 6.3.1.2). Catalysed by glutamine synthetase: MTO99_04370, glnA (MTO99_04380).
2) L-Glutamine <=> Carbamoyl phosphate. 2 ATP + L-Glutamine + HCO3- + H2O <=> 2 ADP + Orthophosphate + L-Glutamate + Carbamoyl phosphate (R00575, EC 6.3.5.5). Catalysed by carbamoyl-phosphate synthase large subunit: carB (MTO99_05405); carbamoyl-phosphate synthase small subunit: carA (MTO99_05410).
3) Carbamoyl phosphate <=> L-Citrulline. Carbamoyl phosphate + L-Ornithine <=> Orthophosphate + L-Citrulline (R01398, EC 2.1.3.3). Catalysed by ornithine carbamoyltransferase: argF (MTO99_03100).
4) L-Citrulline <=> N-(L-Arginino)succinate. ATP + L-Citrulline + L-Aspartate <=> AMP + Diphosphate + N-(L-Arginino)succinate (R01954, EC 6.3.4.5). Catalysed by argininosuccinate synthase: argG (MTO99_13020).
5) N-(L-Arginino)succinate <=> L-Arginine. N-(L-Arginino)succinate <=> Fumarate + L-Arginine (R01086, EC 4.3.2.1). Catalysed by argininosuccinate lyase: argH (MTO99_03105).
6) L-Arginine <=> CO2 + Ammonia. Reaction R13308. No gene is listed for this step.

Phenylalanine biosynthesis, chorismate => phenylpyruvate => phenylalanine (module M00024, partly present):
1) Chorismate <=> Prephenate (R01715, EC 5.4.99.5). Catalysed by chorismate mutase: MTO99_12760.
2) Prephenate <=> Phenylpyruvate. Prephenate <=> Phenylpyruvate + H2O + CO2 (R01373, EC 4.2.1.51). Catalysed by prephenate dehydratase: pheA (MTO99_16235).
3) Phenylpyruvate <=> L-Phenylalanine. L-Phenylalanine + 2-Oxoglutarate <=> Phenylpyruvate + L-Glutamate (R00694, EC 2.6.1.1, 2.6.1.9). Catalysed by aspartate aminotransferase: MTO99_17345; histidinol-phosphate aminotransferase: MTO99_02980, MTO99_14280.

C10-C20 isoprenoid biosynthesis, bacteria (module M00364, partly present):
1) Dimethylallyl diphosphate + Isopentenyl diphosphate <=> Geranyl diphosphate. Dimethylallyl diphosphate + Isopentenyl diphosphate <=> Diphosphate + Geranyl diphosphate (R01658, EC 2.5.1.1). Catalysed by geranylgeranyl diphosphate synthase, type I: MTO99_03505.
2) Geranyl diphosphate + Isopentenyl diphosphate <=> trans,trans-Farnesyl diphosphate. Geranyl diphosphate + Isopentenyl diphosphate <=> Diphosphate + trans,trans-Farnesyl diphosphate (R02003, EC 2.5.1.10). Catalysed by geranylgeranyl diphosphate synthase, type I: MTO99_03505.
3) trans,trans-Farnesyl diphosphate + Isopentenyl diphosphate <=> Geranylgeranyl diphosphate. trans,trans-Farnesyl diphosphate + Isopentenyl diphosphate <=> Diphosphate + Geranylgeranyl diphosphate (R02061, EC 2.5.1.29). Catalysed by geranylgeranyl diphosphate synthase, type I: MTO99_03505.

Trehalose biosynthesis, D-glucose-1P => trehalose (module M00565, partly present):
1) D-Glucose 1-phosphate <=> ADP-glucose. ATP + D-Glucose 1-phosphate <=> Diphosphate + ADP-glucose (R00948, EC 2.7.7.27). Catalysed by glucose-1-phosphate adenylyltransferase: glgC (MTO99_04890).
2) ADP-glucose <=> Amylose. Reaction R02421. No gene is listed for this step.
3) Amylose <=> Starch (R02110, EC 2.4.1.18). Catalysed by 1,4-alpha-glucan branching enzyme: glgB (MTO99_06145).
4) Starch <=> Maltodextrin. Starch + n H2O <=> (n+1) Maltodextrin (R11261, EC 3.2.1.68). Catalysed by isoamylase: glgX (MTO99_06125).
5) Maltodextrin <=> 1-alpha-D-[(1->4)-alpha-D-Glucosyl](n-1)-alpha-D-glucopyranoside. Reaction R01824. No gene is listed for this step.
6) 1-alpha-D-[(1->4)-alpha-D-Glucosyl](n-1)-alpha-D-glucopyranoside <=> alpha,alpha-Trehalose. Reaction R11256. No gene is listed for this step.

Further reactions:
OPC8-CoA <=> trans-2-Enoyl-OPC8-CoA. OPC8-CoA + FAD <=> trans-2-Enoyl-OPC8-CoA + FADH2 (R07888, EC 1.3.3.6). Catalysed by acyl-CoA oxidase: MTO99_11285.
3-Oxo-OPC8-CoA <=> OPC6-CoA. OPC6-CoA + Acetyl-CoA <=> CoA + 3-Oxo-OPC8-CoA (R07891, EC 2.3.1.16). Catalysed by acetyl-CoA acyltransferase: MTO99_01060, MTO99_05695.
OPC6-CoA <=> trans-2-Enoyl-OPC6-CoA. OPC6-CoA + FAD <=> trans-2-Enoyl-OPC6-CoA + FADH2 (R07892, EC 1.3.3.6). Catalysed by acyl-CoA oxidase: MTO99_11285.
3-Oxo-OPC6-CoA <=> OPC4-CoA. OPC4-CoA + Acetyl-CoA <=> CoA + 3-Oxo-OPC6-CoA (R07895, EC 2.3.1.16). Catalysed by acetyl-CoA acyltransferase: MTO99_01060, MTO99_05695.
OPC4-CoA <=> trans-2-Enoyl-OPC4-CoA. OPC4-CoA + FAD <=> trans-2-Enoyl-OPC4-CoA + FADH2 (R07896, EC 1.3.3.6). Catalysed by acyl-CoA oxidase: MTO99_11285.
3-Oxo-OPC4-CoA <=> (+)-7-Isojasmonic acid CoA. (+)-7-Isojasmonic acid CoA + Acetyl-CoA <=> CoA + 3-Oxo-OPC4-CoA (R07899, EC 2.3.1.16). Catalysed by acetyl-CoA acyltransferase: MTO99_01060, MTO99_05695.
Acetyl-CoA <=> Acetoacetyl-CoA. 2 Acetyl-CoA <=> CoA + Acetoacetyl-CoA (R00238, EC 2.3.1.16, 2.3.1.9). Catalysed by acetyl-CoA C-acetyltransferase: MTO99_02285, MTO99_11600, MTO99_12795; acetyl-CoA acyltransferase: MTO99_01060, MTO99_05695.
Chorismate <=> 2-Amino-2-deoxyisochorismate. 2-Amino-2-deoxyisochorismate + L-Glutamate <=> Chorismate + L-Glutamine (R08956, EC 2.6.1.86). Catalysed by 2-amino-4-deoxychorismate synthase: MTO99_07870.
5-Methylphenazine-1-carboxylate <=> Pyocyanine. 5-Methylphenazine-1-carboxylate + NADH + Oxygen <=> Pyocyanine + NAD+ + CO2 + H2O (R11346, EC 1.14.13.218). Catalysed by 5-methylphenazine-1-carboxylate 1-monooxygenase: MTO99_14110.
2-Phosphoglycolate <=> Glycolate. 2-Phosphoglycolate + H2O <=> Glycolate + Orthophosphate (R01334, EC 3.1.3.18). Catalysed by phosphoglycolate phosphatase: MTO99_15375.
Glycolate + Oxygen <=> Glyoxylate + Hydrogen peroxide (R00475, EC 1.1.3.15). Catalysed by glycolate dehydrogenase FAD-linked subunit: MTO99_02535.
Hydrogen peroxide <=> Oxygen. 2 Hydrogen peroxide <=> Oxygen + 2 H2O (R00009, EC 1.11.1.6). Catalysed by catalase: MTO99_12630.
Glyoxylate + L-Glutamate <=> 2-Oxoglutarate + Glycine. Glycine + 2-Oxoglutarate <=> Glyoxylate + L-Glutamate (R00372, EC 2.6.1.-). Catalysed by 2-aminoadipate transaminase: MTO99_14555.
Glycine <=> L-Serine. 5,10-Methylenetetrahydrofolate + Glycine + H2O <=> Tetrahydrofolate + L-Serine (R00945, EC 2.1.2.1). Catalysed by glycine hydroxymethyltransferase: MTO99_09900.
Glycine <=> Ammonia. Glycine + Tetrahydrofolate + NAD+ <=> 5,10-Methylenetetrahydrofolate + Ammonia + CO2 + NADH + H+ (R01221, EC 1.4.1.27). Catalysed by glycine cleavage system P protein (glycine dehydrogenase): gcvP (MTO99_07805); dihydrolipoyl dehydrogenase: lpdA (MTO99_04415), lpdA (MTO99_12895); glycine cleavage system T protein (aminomethyltransferase): gcvT (MTO99_07815); glycine cleavage system H protein: gcvH (MTO99_07810).
2-Methoxy-6-all-trans-polyprenyl-1,4-benzoquinol <=> 5-Methoxy-2-methyl-3-(all-trans-polyprenyl)benzene-1,4-diol. S-Adenosyl-L-methionine + 2-Methoxy-6-all-trans-polyprenyl-1,4-benzoquinol <=> S-Adenosyl-L-homocysteine + 5-Methoxy-2-methyl-3-(all-trans-polyprenyl)benzene-1,4-diol (R09737, EC 2.1.1.201). Catalysed by demethylmenaquinone methyltransferase / 2-methoxy-6-polyprenyl-1,4-benzoquinol methylase: MTO99_16770.
D-Fructose 6-phosphate <=> D-Mannose 6-phosphate. D-Mannose 6-phosphate <=> D-Fructose 6-phosphate (R00772, EC 5.3.1.8). Catalysed by mannose-6-phosphate isomerase: manA (MTO99_01595).
D-Mannose 6-phosphate <=> D-Mannose 1-phosphate (R01818, EC 5.4.2.8). Catalysed by phosphomannomutase: MTO99_01305, MTO99_01645.
D-Mannose 1-phosphate <=> GDP-mannose. GTP + D-Mannose 1-phosphate <=> Diphosphate + GDP-mannose (R00885, EC 2.7.7.13). Catalysed by mannose-1-phosphate guanylyltransferase: MTO99_01250.
L-Galactose <=> L-Galactono-1,4-lactone. L-Galactose + NAD+ <=> L-Galactono-1,4-lactone + NADH + H+ (R07675, EC 1.1.1.122). Catalysed by D-threo-aldose 1-dehydrogenase: MTO99_02495.
Anthraniloyl-CoA <=> 2-Methylquinolin-4-ol. Anthraniloyl-CoA + 2 Malonyl-CoA <=> 2-Methylquinolin-4-ol + 3 CO2 + 3 CoA (R12049, EC 2.3.1.-). Catalysed by acyl carrier protein: MTO99_04300.
Indoleglycerol phosphate <=> Indole. Indoleglycerol phosphate <=> Indole + D-Glyceraldehyde 3-phosphate (R02340, EC 4.2.1.20). Catalysed by tryptophan synthase alpha chain: trpA; tryptophan synthase beta chain: trpB.
L-Methionine <=> S-Adenosyl-L-methionine. Orthophosphate + Diphosphate + S-Adenosyl-L-methionine <=> ATP + L-Methionine + H2O (R00177, EC 2.5.1.6). Catalysed by S-adenosylmethionine synthetase: metK (MTO99_05380).
L-Arogenate <=> L-Phenylalanine. L-Arogenate <=> L-Phenylalanine + H2O + CO2 (R00691, EC 4.2.1.51). Catalysed by prephenate dehydratase: pheA.
trans,trans-Farnesyl diphosphate <=> di-trans,poly-cis-Undecaprenyl diphosphate. trans,trans-Farnesyl diphosphate + 8 Isopentenyl diphosphate <=> di-trans,poly-cis-Undecaprenyl diphosphate + 8 Diphosphate (R06447, EC 2.5.1.31). Catalysed by undecaprenyl diphosphate synthase: MTO99_03850.
Acyl-carrier protein + Malonyl-CoA <=> Malonyl-[acyl-carrier protein]. Malonyl-CoA + Acyl-carrier protein <=> CoA + Malonyl-[acyl-carrier protein] (R01626, EC 2.3.1.39). Catalysed by [acyl-carrier-protein] S-malonyltransferase: MTO99_04310.
Acetyl-CoA <=> Malonyl-CoA. ATP + Acetyl-CoA + HCO3- <=> ADP + Orthophosphate + Malonyl-CoA (R00742, EC 6.4.1.2). Catalysed by acetyl-CoA/propionyl-CoA/long-chain acyl-CoA carboxylase, biotin carboxylase, biotin carboxyl carrier protein: MTO99_01330.
Acetaldehyde <=> Acetate. Acetaldehyde + NAD+ + H2O <=> Acetate + NADH + H+ (R00710, EC 1.2.1.3). Catalysed by aldehyde dehydrogenase (NAD+): MTO99_02390.
Acetate <=> Acetyl-CoA. ATP + Acetate + CoA <=> AMP + Diphosphate + Acetyl-CoA (R00235, EC 6.2.1.1). Catalysed by acetyl-CoA synthetase: acs (MTO99_00710), acs (MTO99_13515).
Propanoyl-CoA + Acetyl-CoA <=> 2-Methylacetoacetyl-CoA. Propanoyl-CoA + Acetyl-CoA <=> CoA + 2-Methylacetoacetyl-CoA (R00927, EC 2.3.1.16). Catalysed by acetyl-CoA acyltransferase: MTO99_01060, MTO99_05695.
cis-beta-D-Glucosyl-2-hydroxycinnamate <=> cis-2-Hydroxycinnamate. cis-beta-D-Glucosyl-2-hydroxycinnamate + H2O <=> cis-2-Hydroxycinnamate + D-Glucose (R04998, EC 3.2.1.21). Catalysed by beta-glucosidase: MTO99_00045, MTO99_00090, MTO99_13970, MTO99_15885; beta-glucosidase: MTO99_06370, MTO99_16185.
Acetaldehyde <=> Acetate. Acetaldehyde + NADP+ + H2O <=> Acetate + NADPH + H+ (R00711, EC 1.2.1.-). Catalysed by aldehyde dehydrogenase: MTO99_02550.
Malonyl-CoA <=> Dodecanoyl-[acyl-carrier protein]. Malonyl-CoA + Acetyl-CoA <=> Dodecanoyl-[acyl-carrier protein] (R11671). Catalysed by 3-oxoacyl-[acyl-carrier protein] reductase: MTO99_04800, MTO99_04905, fabG (MTO99_11510); [acyl-carrier-protein] S-malonyltransferase: MTO99_04310.
L-Aspartate <=> Oxaloacetate. L-Aspartate + 2-Oxoglutarate <=> Oxaloacetate + L-Glutamate (R00355, EC 2.6.1.1). Catalysed by aspartate aminotransferase: MTO99_17345.
Phosphoenolpyruvate + Glycerone <=> Pyruvate + Glycerone phosphate (R01012, EC 2.7.1.121). Catalysed by phosphoenolpyruvate---glycerone phosphotransferase subunit DhaK: dhaK (MTO99_04535), dhaK (MTO99_05860).
Pyruvate <=> Phosphoenolpyruvate. ATP + Pyruvate <=> ADP + Phosphoenolpyruvate (R00200, EC 2.7.1.40). Catalysed by pyruvate kinase: pyk (MTO99_05290).
Pyruvate <=> Acetyl-CoA. Pyruvate + CoA + NAD+ <=> Acetyl-CoA + CO2 + NADH + H+ (R00209, EC 1.2.1.104). Catalysed by pyruvate dehydrogenase E1 component: aceE (MTO99_04320); dihydrolipoyl dehydrogenase: lpdA; pyruvate dehydrogenase E2 component (dihydrolipoyllysine-residue acetyltransferase): sucB (MTO99_04410).
Oxaloacetate <=> Phosphoenolpyruvate. GTP + Oxaloacetate <=> GDP + Phosphoenolpyruvate + CO2 (R00431, EC 4.1.1.32). Catalysed by phosphoenolpyruvate carboxykinase (GTP): MTO99_01085.
Oxaloacetate <=> Phosphoenolpyruvate. ITP + Oxaloacetate <=> IDP + Phosphoenolpyruvate + CO2 (R00726, EC 4.1.1.32). Catalysed by phosphoenolpyruvate carboxykinase (GTP): MTO99_01085.
Dopamine <=> 3,4-Dihydroxyphenylacetaldehyde. Dopamine + H2O + Oxygen <=> 3,4-Dihydroxyphenylacetaldehyde + Ammonia + Hydrogen peroxide (R04300, EC 1.4.3.21). Catalysed by primary-amine oxidase: MTO99_00975.
L-Tyrosine <=> 3-(4-Hydroxyphenyl)pyruvate. L-Tyrosine + 2-Oxoglutarate <=> 3-(4-Hydroxyphenyl)pyruvate + L-Glutamate (R00734, EC 2.6.1.1, 2.6.1.9). Catalysed by aspartate aminotransferase: MTO99_17345; histidinol-phosphate aminotransferase: MTO99_02980, MTO99_14280.
Isopentenyl diphosphate + Geranyl diphosphate <=> 2-cis,6-trans-Farnesyl diphosphate. Geranyl diphosphate + Isopentenyl diphosphate <=> 2-cis,6-trans-Farnesyl diphosphate + Diphosphate (R08528, EC 2.5.1.68). Catalysed by short-chain Z-isoprenyl diphosphate synthase: MTO99_08105.
Dimethylallyl diphosphate <=> tRNA containing 6-isopentenyladenosine. Dimethylallyl diphosphate + tRNA adenine <=> Diphosphate + tRNA containing 6-isopentenyladenosine (R01122, EC 2.5.1.75). Catalysed by tRNA dimethylallyltransferase: miaA (MTO99_02925).
Dimethylallyl diphosphate <=> 1-Hydroxy-2-methyl-2-butenyl 4-diphosphate. Dimethylallyl diphosphate + 2 Oxidized ferredoxin + H2O <=> 1-Hydroxy-2-methyl-2-butenyl 4-diphosphate + 2 Reduced ferredoxin + 2 H+ (R08210, EC 1.17.7.4). Catalysed by 4-hydroxy-3-methylbut-2-en-1-yl diphosphate reductase: MTO99_08050.
Phenazine-1-carboxylate <=> 1-Hydroxyphenazine. Phenazine-1-carboxylate + NADH + Oxygen + H+ <=> 1-Hydroxyphenazine + NAD+ + CO2 + H2O (R11578, EC 1.14.13.218). Catalysed by 5-methylphenazine-1-carboxylate 1-monooxygenase: MTO99_14110.
L-Valine <=> 3-Methyl-2-oxobutanoic acid. L-Valine + H2O + NAD+ <=> 3-Methyl-2-oxobutanoic acid + Ammonia + NADH + H+ (R01434, EC 1.4.1.9). Catalysed by leucine dehydrogenase: MTO99_10050.
L-Isoleucine <=> (S)-3-Methyl-2-oxopentanoic acid. L-Isoleucine + NAD+ + H2O <=> (S)-3-Methyl-2-oxopentanoic acid + Ammonia + NADH + H+ (R02196, EC 1.4.1.9). Catalysed by leucine dehydrogenase: MTO99_10050.
2-Oxoglutarate <=> Succinyl-CoA. 2-Oxoglutarate + CoA + NAD+ <=> Succinyl-CoA + CO2 + NADH + H+ (R08549, EC 1.2.1.105). Catalysed by dihydrolipoyl dehydrogenase: lpdA; multifunctional 2-oxoglutarate metabolism enzyme: MTO99_01785.
L-Glutamate <=> 2-Oxoglutarate. 2 L-Glutamate + NADP+ <=> L-Glutamine + 2-Oxoglutarate + NADPH + H+ (R00114, EC 1.4.1.13). Catalysed by glutamate synthase (NADPH) large chain: gltB (MTO99_05300); glutamate synthase (NADPH) small chain: MTO99_05295.
L-Glutamate <=> L-Glutamyl 5-phosphate. ATP + L-Glutamate <=> ADP + L-Glutamyl 5-phosphate (R00239, EC 2.7.2.11). Catalysed by glutamate 5-kinase: proB (MTO99_05025).
L-Glutamate <=> N-Acetyl-L-glutamate. Acetyl-CoA + L-Glutamate <=> CoA + N-Acetyl-L-glutamate (R00259, EC 2.3.1.1). Catalysed by amino-acid N-acetyltransferase: MTO99_10845; glutamate N-acetyltransferase / amino-acid N-acetyltransferase: argJ (MTO99_03085).
N-Acetyl-L-glutamate <=> N-Acetyl-L-glutamate 5-phosphate. ATP + N-Acetyl-L-glutamate <=> ADP + N-Acetyl-L-glutamate 5-phosphate (R02649, EC 2.7.2.8). Catalysed by acetylglutamate kinase: argB (MTO99_03090).
L-Glutamate + L-Aspartate 4-semialdehyde <=> 2-Oxoglutarate + L-2,4-Diaminobutanoate (R06977, EC 2.6.1.76). Catalysed by diaminobutyrate-2-oxoglutarate transaminase: ectB (MTO99_18530).
Uroporphyrinogen I <=> Coproporphyrinogen I. Uroporphyrinogen I <=> Coproporphyrinogen I + 4 CO2 (R04972, EC 4.1.1.37). Catalysed by uroporphyrinogen decarboxylase: hemE.
Coproporphyrinogen III <=> Coproporphyrin III. Coproporphyrinogen III + 3 Oxygen <=> Coproporphyrin III + 3 Hydrogen peroxide (R04178, EC 1.3.3.15). Catalysed by protoporphyrinogen/coproporphyrinogen III oxidase: hemG.
Heme <=> Heme O. Heme + H2O + trans,trans-Farnesyl diphosphate <=> Heme O + Diphosphate (R07411, EC 2.5.1.141). Catalysed by heme o synthase: MTO99_05160.
Heme O <=> Heme A. Heme O + H2O + 2 Acceptor <=> Heme A + 2 Reduced acceptor (R07412, EC 1.17.99.9). Catalysed by heme a synthase: MTO99_05155.
Heme <=> Biliverdin. Heme + 6 Reduced ferredoxin + 3 Oxygen + 6 H+ <=> Biliverdin + Fe2+ + CO + 6 Oxidized ferredoxin + 3 H2O (R11579, EC 1.14.15.20). Catalysed by heme oxygenase (biliverdin-producing, ferredoxin): MTO99_07245.
3-Phospho-D-glycerate <=> 3-Phospho-D-glyceroyl phosphate. ATP + 3-Phospho-D-glycerate <=> ADP + 3-Phospho-D-glyceroyl phosphate (R01512, EC 2.7.2.3). Catalysed by phosphoglycerate kinase: MTO99_05210.
3-Phospho-D-glycerate <=> 3-Phosphonooxypyruvate. 3-Phospho-D-glycerate + NAD+ <=> 3-Phosphonooxypyruvate + NADH + H+ (R01513, EC 1.1.1.95). Catalysed by D-3-phosphoglycerate dehydrogenase / 2-oxoglutarate reductase: serA (MTO99_06685).
L-Serine <=> Pyruvate. L-Serine <=> Pyruvate + Ammonia (R00220, EC 4.3.1.17, 4.3.1.19). Catalysed by L-serine dehydratase: MTO99_08695; threonine dehydratase: ilvA (MTO99_08130).
L-Serine <=> O-Phospho-L-serine. O-Phospho-L-serine + H2O <=> L-Serine + Orthophosphate (R00582, EC 3.1.3.3). Catalysed by phosphoserine phosphatase: serB (MTO99_04895).
O-Phospho-L-serine <=> 3-Phosphonooxypyruvate. O-Phospho-L-serine + 2-Oxoglutarate <=> 3-Phosphonooxypyruvate + L-Glutamate (R04173, EC 2.6.1.52). Catalysed by phosphoserine aminotransferase: serC (MTO99_08995).
L-Serine <=> L-Cysteine. L-Serine + Hydrogen sulfide <=> L-Cysteine + H2O (R00891, EC 4.2.1.22). Catalysed by cystathionine beta-synthase: MTO99_17860.
L-Serine <=> L-Cystathionine. L-Serine + L-Homocysteine <=> L-Cystathionine + H2O (R01290, EC 4.2.1.22). Catalysed by cystathionine beta-synthase: MTO99_17860.
L-Cystathionine <=> L-Homocysteine. L-Cystathionine + H2O <=> L-Homocysteine + Ammonia + Pyruvate (R01286, EC 4.4.1.13). Catalysed by cysteine-S-conjugate beta-lyase: MTO99_10210.
L-Homocysteine <=> L-Methionine. 5-Methyltetrahydrofolate + L-Homocysteine <=> Tetrahydrofolate + L-Methionine (R00946, EC 2.1.1.13). Catalysed by 5-methyltetrahydrofolate--homocysteine methyltransferase: MTO99_11475.
2-(2'-Methylthio)ethylmalic acid <=> 3-(2'-Methylthio)ethylmalic acid (R08620, EC 4.2.1.170). Catalysed by 3-isopropylmalate/(R)-2-methylmalate dehydratase large subunit: leuC.
2-Oxo-5-methylthiopentanoic acid <=> Homomethionine. 2-Oxo-5-methylthiopentanoic acid + L-Amino acid <=> Homomethionine + 2-Oxo acid (R08622, EC 2.6.1.-). Catalysed by branched-chain amino acid aminotransferase: MTO99_06675.
L-Homocysteine <=> L-Methionine. 5-Methyltetrahydropteroyltri-L-glutamate + L-Homocysteine <=> Tetrahydropteroyltri-L-glutamate + L-Methionine (R04405, EC 2.1.1.14). Catalysed by 5-methyltetrahydropteroyltriglutamate--homocysteine methyltransferase: metE (MTO99_02960).
D-Glycerate <=> 2-Phospho-D-glycerate. D-Glycerate + ATP <=> 2-Phospho-D-glycerate + ADP (R08572, EC 2.7.1.165). Catalysed by glycerate 2-kinase: MTO99_19020.
2-Phospho-D-glycerate <=> Phosphoenolpyruvate. 2-Phospho-D-glycerate <=> Phosphoenolpyruvate + H2O (R00658, EC 4.2.1.11). Catalysed by enolase 1/2/3: eno (MTO99_08205).
2-Phospho-D-glycerate <=> 3-Phospho-D-glycerate (R01518, EC 5.4.2.11). Catalysed by 2,3-bisphosphoglycerate-dependent phosphoglycerate mutase: MTO99_09735.
Ammonia <=> L-Glutamine. L-Glutamine + H2O <=> L-Glutamate + Ammonia (R00256, EC 3.5.1.2, 6.3.5.5). Catalysed by glutaminase: glsA (MTO99_11890); carbamoyl-phosphate synthase large subunit: carB; carbamoyl-phosphate synthase small subunit: carA; phosphoribosylformylglycinamidine synthase subunit PurQ / glutaminase: purQ (MTO99_12600).
Acarbose <=> Acarbose 7IV-phosphate. ATP + Acarbose <=> ADP + Acarbose 7IV-phosphate (R11184, EC 2.7.1.187). Catalysed by acarbose 7IV-phosphotransferase: MTO99_15120.
L-Proline <=> (S)-1-Pyrroline-5-carboxylate. L-Proline + NAD+ <=> (S)-1-Pyrroline-5-carboxylate + NADH + H+ (R01248, EC 1.5.1.2). Catalysed by pyrroline-5-carboxylate reductase: proC (MTO99_16565).
L-Proline <=> (S)-1-Pyrroline-5-carboxylate. L-Proline + NADP+ <=> (S)-1-Pyrroline-5-carboxylate + NADPH + H+ (R01251, EC 1.5.1.2). Catalysed by pyrroline-5-carboxylate reductase: proC.
L-Proline <=> (S)-1-Pyrroline-5-carboxylate. L-Proline + Quinone <=> (S)-1-Pyrroline-5-carboxylate + Hydroquinone (R01253, EC 1.5.5.2). Catalysed by RHH-type transcriptional regulator, proline utilization regulon repressor / proline dehydrogenase / delta 1-pyrroline-5-carboxylate dehydrogenase: MTO99_15775.
ATP + Glycerol <=> ADP + sn-Glycerol 3-phosphate (R00847, EC 2.7.1.30). Catalysed by glycerol kinase: glpK (MTO99_04525).
Links sn-Glycerol 3-phosphate and Glycerol. sn-Glycerol 3-phosphate + H2O <=> Glycerol + Orthophosphate (R00841, EC 3.1.3.21). Catalysed by glycerol-1-phosphatase: MTO99_03160.
Links D-Glyceraldehyde and D-Glycerate. D-Glyceraldehyde + NAD+ + H2O <=> D-Glycerate + NADH + H+ (R01752, EC 1.2.1.3). Catalysed by aldehyde dehydrogenase (NAD+): MTO99_02390.
Phosphatidate <=> CDP-diacylglycerol. CTP + Phosphatidate <=> Diphosphate + CDP-diacylglycerol (R01799, EC 2.7.7.41). Catalysed by phosphatidate cytidylyltransferase: MTO99_06190.
Phosphatidate <=> 1-Acyl-sn-glycerol 3-phosphate. Phosphatidate + CoA <=> 1-Acyl-sn-glycerol 3-phosphate + Acyl-CoA (R02241, EC 2.3.1.51). Catalysed by 1-acyl-sn-glycerol-3-phosphate acyltransferase: MTO99_02245, MTO99_03480.
Phosphatidylcholine <=> 1,2-Diacyl-sn-glycerol. Phosphatidylcholine + H2O <=> 1,2-Diacyl-sn-glycerol + Choline phosphate (R01312, EC 3.1.4.3). Catalysed by phospholipase C: MTO99_06105.
1,2-Diacyl-sn-glycerol <=> Phosphatidate. ATP + 1,2-Diacyl-sn-glycerol <=> ADP + Phosphatidate (R02240, EC 2.7.1.107). Catalysed by diacylglycerol kinase (ATP): MTO99_06595.
Phosphatidylethanolamine <=> 1,2-Diacyl-sn-glycerol. Phosphatidylethanolamine + H2O <=> 1,2-Diacyl-sn-glycerol + Ethanolamine phosphate (R02052, EC 3.1.4.3). Catalysed by phospholipase C: MTO99_06105.
ADP <=> ATP. ATP + NDP <=> ADP + Nucleoside triphosphate (R00331, EC 2.7.4.6). Catalysed by nucleoside-diphosphate kinase: ndk (MTO99_05060).
L-Glutamate 5-semialdehyde <=> L-Glutamyl 5-phosphate. L-Glutamate 5-semialdehyde + Orthophosphate + NADP+ <=> L-Glutamyl 5-phosphate + NADPH + H+ (R03313, EC 1.2.1.41). Catalysed by glutamate-5-semialdehyde dehydrogenase: MTO99_05020.
